iEco1335_W3110 (laurashub/BMI206IndividualProject): Transport, Outer Membrane Porin (part 2 of 2)
Organism: an organism or community that the file does not name
247 reactions and 5 genes.

reaction | equation | compartment | EC | gene rule | PMID
Glycine betaine transport via diffusion (extracellular to periplasm) | Glycine betaine [extracellular] <=> Glycine betaine [periplasm] | several | - | (ECK0242) or (ECK0920) or (ECK1372) or (ECK2207) | -
Glycerol-2-phosphate transport via diffusion (extracellular to periplasm) | Glycerol 2-phosphate [extracellular] <=> Glycerol 2-phosphate [periplasm] | several | - | (ECK0242) or (ECK0920) or (ECK1372) or (ECK2207) | -
Glycerol-3-phosphate transport via diffusion (extracellular to periplasm) | Glycerol 3-phosphate [extracellular] <=> Glycerol 3-phosphate [periplasm] | several | - | (ECK0242) or (ECK0920) or (ECK1372) or (ECK2207) | -
D-glycerate transport via diffusion (extracellular to periplasm) | (R)-Glycerate [extracellular] <=> (R)-Glycerate [periplasm] | several | - | (ECK0242) or (ECK0920) or (ECK1372) or (ECK2207) | -
glycolate transport via diffusion (extracellular to periplasm) | Glycolate [extracellular] <=> Glycolate [periplasm] | several | - | (ECK0242) or (ECK0920) or (ECK1372) or (ECK2207) | -
glycerol transport via diffusion (extracellular to periplasm) | Glycerol [extracellular] <=> Glycerol [periplasm] | several | - | (ECK0242) or (ECK0920) or (ECK1372) or (ECK2207) | -
Glycine transport via diffusion (extracellular to periplasm) | Glycine [extracellular] <=> Glycine [periplasm] | several | - | (ECK0242) or (ECK0920) or (ECK1372) or (ECK2207) | -
GMP transport via diffusion (extracellular to periplasm) | GMP [extracellular] <=> GMP [periplasm] | several | - | (ECK0242) or (ECK0920) or (ECK1372) or (ECK2207) | -
guanosine transport via diffusion (extracellular to periplasm) | Guanosine [extracellular] <=> Guanosine [periplasm] | several | - | (ECK0242) or (ECK0920) or (ECK1372) or (ECK2207) | -
glutathione (ox) transport via diffusion (extracellular to periplasm) | Oxidized glutathione [extracellular] <=> Oxidized glutathione [periplasm] | several | - | (ECK0242) or (ECK0920) or (ECK1372) or (ECK2207) | -
glutathione transport via diffusion (extracellular to periplasm) | Reduced glutathione [extracellular] <=> Reduced glutathione [periplasm] | several | - | (ECK0242) or (ECK0920) or (ECK1372) or (ECK2207) | -
GTP transport via diffusion (extracellular to periplasm) | GTP [extracellular] <=> GTP [periplasm] | several | - | (ECK0242) or (ECK0920) or (ECK1372) or (ECK2207) | -
hydrogen peroxide transport via diffusion (external) | Hydrogen peroxide [extracellular] <=> Hydrogen peroxide [periplasm] | several | - | (ECK0242) or (ECK0920) or (ECK1372) or (ECK2207) | -
h2s transport via diffusion (extracellular to periplasm) | Hydrogen sulfide [extracellular] <=> Hydrogen sulfide [periplasm] | several | - | (ECK0242) or (ECK0920) or (ECK1372) or (ECK2207) | -
hydrogen transport via diffusion (extracellular to periplasm) | H2 [extracellular] <=> H2 [periplasm] | several | - | (ECK0242) or (ECK0920) or (ECK1372) or (ECK2207) | -
3-hydroxycinnamic acid transport via diffusion (extracellular to periplasm) | 3-hydroxycinnamic acid [extracellular] <=> 3-hydroxycinnamic acid [periplasm] | several | - | (ECK0242) or (ECK0920) or (ECK1372) or (ECK2207) | -
mercury (Hg+2) transport via diffusion (extracellular to periplasm) | Hg2+ [extracellular] <=> Hg2+ [periplasm] | several | - | (ECK0242) or (ECK0920) or (ECK1372) or (ECK2207) | -
L-histidine transport via diffusion (extracellular to periplasm) | L-Histidine [extracellular] <=> L-Histidine [periplasm] | several | - | (ECK0242) or (ECK0920) or (ECK1372) or (ECK2207) | -
L-homoserine transport via diffusion (extracellular to periplasm) | L-Homoserine [extracellular] <=> L-Homoserine [periplasm] | several | - | (ECK0242) or (ECK0920) or (ECK1372) or (ECK2207) | -
3-(3-hydroxyphenyl)propionate transport via diffusion (extracellular to periplasm) | 3-(3-hydroxy-phenyl)propionate [extracellular] <=> 3-(3-hydroxy-phenyl)propionate [periplasm] | several | - | (ECK0242) or (ECK0920) or (ECK1372) or (ECK2207) | -
proton transport via diffusion (extracellular to periplasm) | H+ [extracellular] <=> H+ [periplasm] | several | - | (ECK0920) or (ECK1372) or (ECK2207) or (ECK0242) | -
Hexanoate transport via diffusion (extracellular to periplasm) | Hexanoate (n-C6:0) [extracellular] <=> Hexanoate (n-C6:0) [periplasm] | several | - | (ECK0242) or (ECK0920) or (ECK1372) or (ECK2207) | -
Hypoxanthine transport via diffusion (extracellular to periplasm) | Hypoxanthine [extracellular] <=> Hypoxanthine [periplasm] | several | - | (ECK0242) or (ECK0920) or (ECK1372) or (ECK2207) | -
L-idonate transport via diffusion (extracellular to periplasm) | L-Idonate [extracellular] <=> L-Idonate [periplasm] | several | - | (ECK0242) or (ECK0920) or (ECK1372) or (ECK2207) | -
L-isoleucine transport via diffusion (extracellular to periplasm) | L-Isoleucine [extracellular] <=> L-Isoleucine [periplasm] | several | - | (ECK0242) or (ECK0920) or (ECK1372) or (ECK2207) | -
IMP transport via diffusion (extracellular to periplasm) | IMP [extracellular] <=> IMP [periplasm] | several | - | (ECK0242) or (ECK0920) or (ECK1372) or (ECK2207) | -
Indole transport via diffusion (extracellular to periplasm) | Indole [extracellular] <=> Indole [periplasm] | several | - | (ECK0242) or (ECK0920) or (ECK1372) or (ECK2207) | -
inositol transport via diffusion (extracellular to periplasm) | myo-Inositol [extracellular] <=> myo-Inositol [periplasm] | several | - | (ECK0242) or (ECK0920) or (ECK1372) or (ECK2207) | -
isethionate transport via diffusion (extracellular to periplasm) | Isethionic acid [extracellular] <=> Isethionic acid [periplasm] | several | - | (ECK0242) or (ECK0920) or (ECK1372) or (ECK2207) | -
potassium transport via diffusion (extracellular to periplasm) | potassium [extracellular] <=> potassium [periplasm] | several | - | (ECK0242) or (ECK0920) or (ECK1372) or (ECK2207) | -
Lactose transport via diffusion (extracellular to periplasm) | Lactose [extracellular] <=> Lactose [periplasm] | several | - | (ECK0242) or (ECK0920) or (ECK1372) or (ECK2207) | -
L-leucine transport via diffusion (extracellular to periplasm) | L-Leucine [extracellular] <=> L-Leucine [periplasm] | several | - | (ECK0242) or (ECK0920) or (ECK1372) or (ECK2207) | -
L-lysine transport via diffusion (extracellular to periplasm) | L-Lysine [extracellular] <=> L-Lysine [periplasm] | several | - | (ECK0242) or (ECK0920) or (ECK1372) or (ECK2207) | -
L-Lyxose transport via diffusion (extracellular to periplasm) | L-Lyxose [extracellular] <=> L-Lyxose [periplasm] | several | - | (ECK0242) or (ECK0920) or (ECK1372) or (ECK2207) | -
L-lactate transport via diffusion (extracellular to periplasm) | L-Lactate [extracellular] <=> L-Lactate [periplasm] | several | - | NONE | -
D-Malate transport via diffusion (extracellular to periplasm) | D-Malate [extracellular] <=> D-Malate [periplasm] | several | - | (ECK1372) or (ECK0920) or (ECK2207) or (ECK0242) | -
Malate transport via diffusion (extracellular to periplasm) | L-Malate [extracellular] <=> L-Malate [periplasm] | several | - | (ECK0242) or (ECK0920) or (ECK1372) or (ECK2207) | -
Mannose 6-phosphate transport via diffusion (extracellular to periplasm) | D-Mannose 6-phosphate [extracellular] <=> D-Mannose 6-phosphate [periplasm] | several | - | (ECK0242) or (ECK0920) or (ECK1372) or (ECK2207) | -
2-O-alpha-mannosyl-D-glycerate transport via diffusion (extracellular to periplasm) | 2(alpha-D-Mannosyl)-D-glycerate [extracellular] <=> 2(alpha-D-Mannosyl)-D-glycerate [periplasm] | several | - | (ECK0242) or (ECK0920) or (ECK1372) or (ECK2207) | -
D-mannose transport via diffusion (extracellular to periplasm) | D-Mannose [extracellular] <=> D-Mannose [periplasm] | several | - | (ECK0242) or (ECK0920) or (ECK1372) or (ECK2207) | -
melibiose transport via diffusion (extracellular to periplasm) | Melibiose [extracellular] <=> Melibiose [periplasm] | several | - | (ECK0242) or (ECK0920) or (ECK1372) or (ECK2207) | -
D-methionine transport via diffusion (extracellular to periplasm) | D-Methionine [extracellular] <=> D-Methionine [periplasm] | several | - | (ECK0242) or (ECK0920) or (ECK1372) or (ECK2207) | -
L-methionine S-oxide diffusion (extracellular) | L-Methionine Sulfoxide [extracellular] <=> L-Methionine Sulfoxide [periplasm] | several | - | (ECK0242) or (ECK0920) or (ECK1372) or (ECK2207) | -
L-methionine R-oxide diffusion (extracellular) | L-methionine-R-sulfoxide [extracellular] <=> L-methionine-R-sulfoxide [periplasm] | several | - | (ECK0242) or (ECK0920) or (ECK1372) or (ECK2207) | -
L-methionine transport via diffusion (extracellular to periplasm) | L-Methionine [extracellular] <=> L-Methionine [periplasm] | several | - | (ECK0242) or (ECK0920) or (ECK1372) or (ECK2207) | -
magnesium (Mg+2) transport via diffusion (extracellular to periplasm) | magnesium [extracellular] <=> magnesium [periplasm] | several | - | (ECK0242) or (ECK0920) or (ECK1372) or (ECK2207) | -
S-methyl-L-methionine transport via diffusion (extracellular to periplasm) | S-Methyl-L-methionine [extracellular] <=> S-Methyl-L-methionine [periplasm] | several | - | (ECK0242) or (ECK0920) or (ECK1372) or (ECK2207) | -
mannitol transport via diffusion (extracellular to periplasm) | D-Mannitol [extracellular] <=> D-Mannitol [periplasm] | several | - | (ECK0242) or (ECK0920) or (ECK1372) or (ECK2207) | -
Manganese (Mn+2) transport via diffusion (extracellular to periplasm) | Mn2+ [extracellular] <=> Mn2+ [periplasm] | several | - | (ECK0242) or (ECK0920) or (ECK1372) or (ECK2207) | -
molybdate transport via diffusion (extracellular to periplasm) | Molybdate [extracellular] <=> Molybdate [periplasm] | several | - | (ECK0242) or (ECK0920) or (ECK1372) or (ECK2207) | -
methanesulfonate transport via diffusion (extracellular to periplasm) | methanesulfonate [extracellular] <=> methanesulfonate [periplasm] | several | - | (ECK0242) or (ECK0920) or (ECK1372) or (ECK2207) | -
nitrious oxide transport via diffusion (extracellular to periplasm) | Nitrous oxide [extracellular] <=> Nitrous oxide [periplasm] | several | - | (ECK0242) or (ECK0920) or (ECK1372) or (ECK2207) | -
Nicotinic acid transport via diffusion (extracellular to periplasm) | Nicotinate [extracellular] <=> Nicotinate [periplasm] | several | - | (ECK0242) or (ECK0920) or (ECK1372) or (ECK2207) | -
sodium transport via diffusion (extracellular to periplasm) | Sodium [extracellular] <=> Sodium [periplasm] | several | - | (ECK0242) or (ECK0920) or (ECK1372) or (ECK2207) | -
ammonia transport via diffusion (extracellular to periplasm) | Ammonium [extracellular] <=> Ammonium [periplasm] | several | - | (ECK0242) or (ECK0920) or (ECK1372) or (ECK2207) | -
nickel transport via diffusion (extracellular to periplasm) | nickel [extracellular] <=> nickel [periplasm] | several | - | (ECK0242) or (ECK0920) or (ECK1372) or (ECK2207) | -
NMN transport via diffusion (extracellular to periplasm) | NMN [extracellular] <=> NMN [periplasm] | several | - | (ECK0242) or (ECK0920) or (ECK1372) or (ECK2207) | -
nitrite transport via diffusion (extracellular to periplasm) | Nitrite [extracellular] <=> Nitrite [periplasm] | several | - | (ECK0242) or (ECK0920) or (ECK1372) or (ECK2207) | -
nitrate transport via diffusion (extracellular to periplasm) | Nitrate [extracellular] <=> Nitrate [periplasm] | several | - | (ECK0242) or (ECK0920) or (ECK2207) or (ECK1372) | -
nitric oxide transport via diffusion (extracellular to periplasm) | Nitric oxide [extracellular] <=> Nitric oxide [periplasm] | several | - | (ECK0242) or (ECK0920) or (ECK1372) or (ECK2207) | -
superoxide anion transport via diffusion (extracellular to periplasm) | Superoxide anion [extracellular] <=> Superoxide anion [periplasm] | several | - | (ECK0242) or (ECK0920) or (ECK1372) or (ECK2207) | -
oxygen transport via diffusion (extracellular to periplasm) | O2 [extracellular] <=> O2 [periplasm] | several | - | (ECK0242) or (ECK0920) or (ECK1372) or (ECK2207) | -
Octanoate transport via diffusion (extracellular to periplasm) | octanoate (n-C8:0) [extracellular] <=> octanoate (n-C8:0) [periplasm] | several | - | (ECK0242) or (ECK0920) or (ECK1372) or (ECK2207) | -
ornithine transport via diffusion (extracellular to periplasm) | Ornithine [extracellular] <=> Ornithine [periplasm] | several | - | - | -
Orotate transport via diffusion (extracellular to periplasm) | Orotate [extracellular] <=> Orotate [periplasm] | several | - | (ECK1372) or (ECK0920) or (ECK0242) or (ECK2207) | -
phenethylacetaldehyde transport via diffusion (extracellular to periplasm) | Phenylacetaldehyde [extracellular] <=> Phenylacetaldehyde [periplasm] | several | - | (ECK0242) or (ECK0920) or (ECK1372) or (ECK2207) | -
phenethylamine transport via diffusion (extracellular to periplasm) | Phenethylamine [extracellular] <=> Phenethylamine [periplasm] | several | - | (ECK0242) or (ECK0920) or (ECK1372) or (ECK2207) | -
L-phenylalanine transport via diffusion (extracellular to periplasm) | L-Phenylalanine [extracellular] <=> L-Phenylalanine [periplasm] | several | - | (ECK0242) or (ECK0920) or (ECK1372) or (ECK2207) | -
phosphate transport via diffusion (extracellular to periplasm) | Phosphate [extracellular] <=> Phosphate [periplasm] | several | - | (ECK0242) or (ECK0920) or (ECK1372) or (ECK2207) | -
Pantothenate transport via diffusion (extracellular to periplasm) | (R)-Pantothenate [extracellular] <=> (R)-Pantothenate [periplasm] | several | - | (ECK0242) or (ECK0920) or (ECK1372) or (ECK2207) | -
propanal transport via diffusion (extracellular to periplasm) | Propanal [extracellular] <=> Propanal [periplasm] | several | - | (ECK0242) or (ECK0920) or (ECK1372) or (ECK2207) | -
propionate transport via diffusion | Propionate (n-C3:0) [extracellular] <=> Propionate (n-C3:0) [periplasm] | several | - | (ECK1372) or (ECK0920) or (ECK2207) or (ECK0242) | -
3-phenylpropionate transport via diffusion (extracellular to periplasm) | Phenylpropanoate [extracellular] <=> Phenylpropanoate [periplasm] | several | - | (ECK0242) or (ECK0920) or (ECK1372) or (ECK2207) | -
Phosphonate transport via diffusion (extracellular to periplasm) | Phosphonate [extracellular] <=> Phosphonate [periplasm] | several | - | (ECK0242) or (ECK0920) or (ECK1372) or (ECK2207) | -
L-Prolinylglycine transport via diffusion (extracellular to periplasm) | L-Prolinylglycine [extracellular] <=> L-Prolinylglycine [periplasm] | several | - | (ECK0242) or (ECK0920) or (ECK1372) or (ECK2207) | -
L-proline transport via diffusion (extracellular to periplasm) | L-Proline [extracellular] <=> L-Proline [periplasm] | several | - | (ECK0242) or (ECK0920) or (ECK1372) or (ECK2207) | -
psicoselysine transporter via diffusion (extracellular) | psicoselysine [extracellular] <=> psicoselysine [periplasm] | several | - | (ECK0920) or (ECK2207) or (ECK1372) or (ECK0242) | -
phospho-L-serine transport via diffusion (extracellular to periplasm) | O-Phospho-L-serine [extracellular] <=> O-Phospho-L-serine [periplasm] | several | - | (ECK0242) or (ECK0920) or (ECK1372) or (ECK2207) | -
putrescine transport via diffusion (extracellular to periplasm) | Putrescine [extracellular] <=> Putrescine [periplasm] | several | - | (ECK0242) or (ECK0920) or (ECK1372) or (ECK2207) | -
pyruvate transport via diffusion (extracellular to periplasm) | Pyruvate [extracellular] <=> Pyruvate [periplasm] | several | - | (ECK0242) or (ECK0920) or (ECK1372) or (ECK2207) | -
Ribose 5-phosphate transport via diffusion (extracellular to periplasm) | alpha-D-Ribose 5-phosphate [extracellular] <=> alpha-D-Ribose 5-phosphate [periplasm] | several | - | (ECK0242) or (ECK0920) or (ECK1372) or (ECK2207) | -
ribose transport via diffusion (extracellular to periplasm) | D-Ribose [extracellular] <=> D-Ribose [periplasm] | several | - | (ECK0242) or (ECK0920) or (ECK1372) or (ECK2207) | -
L-rhamnose transport via diffusion (extracellular to periplasm) | L-Rhamnose [extracellular] <=> L-Rhamnose [periplasm] | several | - | (ECK0242) or (ECK0920) or (ECK1372) or (ECK2207) | -
D-sorbitol transport via diffusion (extracellular to periplasm) | D-Sorbitol [extracellular] <=> D-Sorbitol [periplasm] | several | - | (ECK0242) or (ECK0920) or (ECK1372) or (ECK2207) | -
L-serine transport via diffusion (extracellular to periplasm) | L-Serine [extracellular] <=> L-Serine [periplasm] | several | - | (ECK0242) or (ECK0920) or (ECK1372) or (ECK2207) | -
shikimate transport via diffusion (extracellular to periplasm) | Shikimate [extracellular] <=> Shikimate [periplasm] | several | - | (ECK0242) or (ECK0920) or (ECK1372) or (ECK2207) | -
SO2 transport via diffusion (extracellular to periplasm) | sulfur dioxide [extracellular] <=> sulfur dioxide [periplasm] | several | - | (ECK0242) or (ECK0920) or (ECK1372) or (ECK2207) | -
sulfite transport via diffusion (extracellular to periplasm) | Sulfite [extracellular] <=> Sulfite [periplasm] | several | - | (ECK1372) or (ECK2207) or (ECK0242) or (ECK0920) | -
sulfate transport via diffusion (extracellular to periplasm) | Sulfate [extracellular] <=> Sulfate [periplasm] | several | - | (ECK0242) or (ECK0920) or (ECK1372) or (ECK2207) | -
spermidine transport via diffusion (extracellular to periplasm) | Spermidine [extracellular] <=> Spermidine [periplasm] | several | - | (ECK0242) or (ECK0920) or (ECK1372) or (ECK2207) | -
succinate transport via diffusion (extracellular to periplasm) | Succinate [extracellular] <=> Succinate [periplasm] | several | - | (ECK0242) or (ECK0920) or (ECK1372) or (ECK2207) | -
sucrose transport transport via diffusion (extracellular to periplasm) | Sucrose [extracellular] <=> Sucrose [periplasm] | several | - | (ECK0242) or (ECK0920) or (ECK1372) or (ECK2207) | -
sulfoaceate transport via diffusion (extracellular to periplasm) | sulfoacetate [extracellular] <=> sulfoacetate [periplasm] | several | - | (ECK0242) or (ECK0920) or (ECK1372) or (ECK2207) | -
Tartrate transport via diffusion (extracellular to periplasm) | L-tartrate [extracellular] <=> L-tartrate [periplasm] | several | - | (ECK0242) or (ECK0920) or (ECK1372) or (ECK2207) | -
taurine transport via diffusion (extracellular to periplasm) | Taurine [extracellular] <=> Taurine [periplasm] | several | - | (ECK0242) or (ECK0920) or (ECK1372) or (ECK2207) | -
Thiocyanate transport via diffusion (extracellular to periplasm) | Thiocyanate [extracellular] <=> Thiocyanate [periplasm] | several | - | (ECK0242) or (ECK0920) or (ECK1372) or (ECK2207) | -
thymidine transport via diffusion (extracellular to periplasm) | Thymidine [extracellular] <=> Thymidine [periplasm] | several | - | (ECK0242) or (ECK0920) or (ECK1372) or (ECK2207) | -
Thiamine transport via diffusion (extracellular to periplasm) | Thiamin [extracellular] <=> Thiamin [periplasm] | several | - | (ECK0242) or (ECK0920) or (ECK1372) or (ECK2207) | -
phospho-L-threonine transport via diffusion (extracellular to periplasm) | L-Threonine O-3-phosphate [extracellular] <=> L-Threonine O-3-phosphate [periplasm] | several | - | (ECK0242) or (ECK0920) or (ECK1372) or (ECK2207) | -
L-threonine transport via diffusion (extracellular to periplasm) | L-Threonine [extracellular] <=> L-Threonine [periplasm] | several | - | (ECK0242) or (ECK0920) or (ECK1372) or (ECK2207) | -
thymine transport via diffusion (extracellular to periplasm) | Thymine [extracellular] <=> Thymine [periplasm] | several | - | (ECK1372) or (ECK2207) or (ECK0242) or (ECK0920) | -
Trimethylamine N-oxide transport via diffusion (extracellular to periplasm) | Trimethylamine N-oxide [extracellular] <=> Trimethylamine N-oxide [periplasm] | several | - | (ECK0242) or (ECK0920) or (ECK1372) or (ECK2207) | -
Trimethylamine transport via diffusion (extracellular to periplasm) | trimethylamine [extracellular] <=> trimethylamine [periplasm] | several | - | (ECK0242) or (ECK0920) or (ECK1372) or (ECK2207) | -
trehalose transport via diffusion (extracellular to periplasm) | Trehalose [extracellular] <=> Trehalose [periplasm] | several | - | (ECK0242) or (ECK0920) or (ECK1372) or (ECK2207) | -
L-tryptophan transport via diffusion (extracellular to periplasm) | L-Tryptophan [extracellular] <=> L-Tryptophan [periplasm] | several | - | (ECK0242) or (ECK0920) or (ECK1372) or (ECK2207) | -
thiosulfate transport via diffusion (extracellular to periplasm) | Thiosulfate [extracellular] <=> Thiosulfate [periplasm] | several | - | (ECK0242) or (ECK0920) or (ECK1372) or (ECK2207) | -
tungstate transport via diffusion (extracellular to periplasm) | tungstate [extracellular] <=> tungstate [periplasm] | several | - | (ECK0920) or (ECK2207) or (ECK1372) or (ECK0242) | -
tyramine transport via diffusion (extracellular to periplasm) | Tyramine [extracellular] <=> Tyramine [periplasm] | several | - | (ECK0242) or (ECK0920) or (ECK1372) or (ECK2207) | -
phopho-L-tyrosine transport via diffusion (extracellular to periplasm) | Phosphotyrosine [extracellular] <=> Phosphotyrosine [periplasm] | several | - | (ECK0242) or (ECK0920) or (ECK1372) or (ECK2207) | -
L-tyrosine transport via diffusion (extracellular to periplasm) | L-Tyrosine [extracellular] <=> L-Tyrosine [periplasm] | several | - | (ECK0242) or (ECK0920) or (ECK1372) or (ECK2207) | -
UDP-N-acetyl-D-glucosamine transport via diffusion (extracellular to periplasm) | UDP-N-acetyl-D-glucosamine [extracellular] <=> UDP-N-acetyl-D-glucosamine [periplasm] | several | - | (ECK0242) or (ECK0920) or (ECK1372) or (ECK2207) | -
UDP-N-acetyl-D-galactosamine transport via diffusion (extracellular to periplasm) | UDP-N-acetyl-D-galactosamine [extracellular] <=> UDP-N-acetyl-D-galactosamine [periplasm] | several | - | (ECK0242) or (ECK0920) or (ECK1372) or (ECK2207) | -
UDPgalactose transport via diffusion (extracellular to periplasm) | UDPgalactose [extracellular] <=> UDPgalactose [periplasm] | several | - | (ECK0242) or (ECK0920) or (ECK1372) or (ECK2207) | -
UDP-D-glucuronate transport via diffusion (extracellular to periplasm) | UDP-D-glucuronate [extracellular] <=> UDP-D-glucuronate [periplasm] | several | - | (ECK0242) or (ECK0920) or (ECK1372) or (ECK2207) | -
UDPglucose transport via diffusion (extracellular to periplasm) | UDPglucose [extracellular] <=> UDPglucose [periplasm] | several | - | (ECK0242) or (ECK0920) or (ECK1372) or (ECK2207) | -
UMP transport via diffusion (extracellular to periplasm) | UMP [extracellular] <=> UMP [periplasm] | several | - | (ECK0920) or (ECK1372) or (ECK2207) or (ECK0242) | -
uracil transport via diffusion (extracellular to periplasm) | Uracil [extracellular] <=> Uracil [periplasm] | several | - | (ECK0242) or (ECK0920) or (ECK1372) or (ECK2207) | -
Urea transport via diffusion (extracellular to periplasm) | Urea [extracellular] <=> Urea [periplasm] | several | - | (ECK0242) or (ECK0920) or (ECK1372) or (ECK2207) | -
L-valine transport via diffusion (extracellular to periplasm) | L-Valine [extracellular] <=> L-Valine [periplasm] | several | - | (ECK0242) or (ECK0920) or (ECK1372) or (ECK2207) | -
xanthine transport via diffusion (extracellular to periplasm) | Xanthine [extracellular] <=> Xanthine [periplasm] | several | - | (ECK0242) or (ECK0920) or (ECK1372) or (ECK2207) | -
XMP transport via diffusion (extracellular to periplasm) | Xanthosine 5'-phosphate [extracellular] <=> Xanthosine 5'-phosphate [periplasm] | several | - | (ECK0242) or (ECK0920) or (ECK1372) or (ECK2207) | -
xanthosine transport via diffusion (extracellular to periplasm) | Xanthosine [extracellular] <=> Xanthosine [periplasm] | several | - | (ECK0242) or (ECK0920) or (ECK1372) or (ECK2207) | -
D-xylose transport via diffusion (extracellular to periplasm) | D-Xylose [extracellular] <=> D-Xylose [periplasm] | several | - | (ECK0242) or (ECK0920) or (ECK1372) or (ECK2207) | -
L-xylulose transport via diffusion (extracellular to periplasm) | L-Xylulose [extracellular] <=> L-Xylulose [periplasm] | several | - | (ECK0242) or (ECK0920) or (ECK1372) or (ECK2207) | -
zinc (Zn+2) transport via diffusion (extracellular to periplasm) | Zinc [extracellular] <=> Zinc [periplasm] | several | - | (ECK0242) or (ECK0920) or (ECK1372) or (ECK2207) | -